One subsystem of 1218108.3 (emmamglass/ProbioticsAndWomensHealth), a genome-scale metabolic model of Empedobacter brevis NBRC 14943 = ATCC 43319: 22 reactions and 31 genes.
The model file names no subsystems; reactions are grouped by the subsystem or pathway that their identifiers have in BiGG, VMH, KEGG or MetaCyc, so a group may be only a fragment of its pathway.
Identifiers like mka:MK0192 are KEGG genes, often of other species, which seem to stand in for this genome's matching genes.

- ATP + Mg + Protoporphyrin + H2O <=> ADP + Phosphate + Mg-protoporphyrin IX + 3 H+ in the cytosol. Magnesium-protoporphyrin IX chelatase (EC 6.6.1.1), encoded by mka:MK0192 or salq:SYNTR_0276 or pdl:Pyrde_1416 or paut:Pdca_14000.
- S-Adenosyl-L-methionine + H+ + Mg-protoporphyrin IX <=> Mg-Protoporphyrin IX 13-monomethyl ester + S-Adenosyl-homocysteine in the cytosol. Magnesium Protoporphyrin Ix Methyltransferase (EC 2.1.1.11), encoded by prs:B9H02_09900.
- Cobalt-precorrin 5B + S-Adenosyl-L-methionine <=> Cobalt-precorrin 6 + S-Adenosyl-homocysteine + H+ in the cytosol. S-Adenosyl-L-Methionine:Cobalt-Precorrin-5B (C1)-Methyltransferase (EC 2.1.1.195), encoded by fpr:FP2_02770 or pth:PTH_0951 or fpa:FPR_29210.
- Precorrin 3B + S-Adenosyl-L-methionine <=> Precorrin 4 + S-Adenosyl-homocysteine + 2 H+ in the cytosol. S-Adenosyl-L-methionine:precorrin-3B C17-methyltransferase (EC 2.1.1.131), encoded by leq:BCB68_01430.
- Cobalt-precorrin 3 + S-Adenosyl-L-methionine <=> Cobalt-precorrin 4 + S-Adenosyl-homocysteine + H+ in the cytosol. precorrin-3B C17-methyltransferase (EC 2.1.1.131), encoded by leq:BCB68_01430.
- Nicotinate ribonucleotide + Dimethylbenzimidazole <=> Niacin + alpha-Ribazole 5'-phosphate + H+ in the cytosol. CobT (EC 2.4.2.21), encoded by bpl:BURPS1106A_1037 or ebv:F0358_07770 or haxi:HAALTHF_42550n.
- H2O + alpha-Ribazole 5'-phosphate => alpha-Ribazole + Phosphate in the cytosol. alpha-ribazole 5-phosphate phosphatase (EC 3.1.3.73), encoded by ebv:F0358_07760.
- Adenosylcobinamide-GDP + alpha-Ribazole <=> Calomide + H+ + GMP in the cytosol. Cobs (EC 2.7.8.26), encoded by ebv:F0358_07765.
- Cbl + ATP <=> Calomide + Triphosphate in the cytosol. Atp:Cob(I)Alamin Co-Beta-Adenosyltransferase (EC 2.5.1.17), encoded by ebv:F0358_14775.
- Cobinamide + ATP <=> Adenosyl cobinamide + Triphosphate in the cytosol. ATP:cobinamide Cobeta-adenosyltransferase (EC 2.5.1.17), encoded by ebv:F0358_14775.
- Cob(I)yrinate diamide + ATP <=> Adenosyl cobyrinate diamide + Triphosphate in the cytosol. ATP:cob(I)yrinic acid-a,c-diamide Cobeta-adenosyltransferase (EC 2.5.1.17), encoded by ebv:F0358_14775.
- UroporphyrinogenI + 4 H+ => CoproporphyrinogenI + 4 CO2 in the cytosol. RXN-10642 (EC 4.1.1.37), encoded by ebv:F0358_08750.
- L-Glutamate1-semialdehyde <=> 5-Aminolevulinate in the cytosol. (S)-4-Amino-5-oxopentanoate 4,5-aminomutase (EC 5.4.3.8), encoded by ebv:F0358_13680 or ncn:BZZ01_15460.
- 2 5-Aminolevulinate => Porphobilinogen + 2 H2O + H+ in the cytosol. 5-Aminolevulinate hydro-lyase(adding 5-aminolevulinate and (EC 4.2.1.24), encoded by ebv:F0358_12925.
- H2O + 4 Porphobilinogen => 4 NH3 + Hydroxymethylbilane in the cytosol. (4-[2-carboxyethyl]-3-[carboxymethyl]pyrrol-2-yl)methyltransferase (hydrolysing) (EC 2.5.1.61, 4.3.1.8), encoded by ebv:F0358_08740.
- Hydroxymethylbilane <=> H2O + UroporphyrinogenIII in the cytosol. Hydroxymethylbilane hydro-lyase(cyclizing) (EC 4.2.1.75), encoded by ebv:F0358_08745 or ebv:F0358_05670.
- UroporphyrinogenIII + 4 H+ => 4 CO2 + CoproporphyrinogenIII in the cytosol. Uroporphyrinogen Iii Decarboxylase (EC 4.1.1.37), encoded by ebv:F0358_08750.
- CoproporphyrinogenIII + 2 S-Adenosyl-L-methionine <=> 2 L-Methionine + ProtoporphyrinogenIX + 2 5'-Deoxyadenosine + 2 CO2 in the cytosol. Coproporphyrinogen-Iii:S-Adenosyl-L-Methionine Oxidoreductase(Decarboxylating) (EC 1.3.98.3, 1.3.99.22), encoded by tvu:AB849_010090 or ebv:F0358_12150 or ebv:F0358_07880.
- Fe2+ + Protoporphyrin <=> Heme + 2 H+ in the cytosol. FCLT (EC 4.99.1.1), encoded by ebv:F0358_15300 or ebv:F0358_08685.
- Co2+ + Sirohydrochlorin <=> Cobalt-precorrin 2 + 2 H+ in the cytosol. Anaerobic Cobalt Chelatase (EC 4.99.1.3), encoded by kal:KALB_1452.
- O2 + 4 H+ + 4 Fe2+ <=> 4 fe3 + 2 H2O in the cytosol. Ferroxidase, Iron Ii:Oxygen Oxidoreductase (EC 1.16.3.1), encoded by pbor:BSF38_03864 or dvn:HQ394_11640.
- Hydrogenobyrinate diamide + H2O + ATP + Co2+ <=> Cob(II)yrinate diamide + ADP + Phosphate + 5 H+ in the cytosol. Hydrogenobyrinic-Acid-A,C-Diamide:Cobalt Cobalt-Ligase (Adp-Forming) (EC 6.6.1.2), encoded by vbr:A6E01_19115.

Subsystem: Porphyrin and chlorophyll metabolism